Glyoxylate and dicarboxylate metabolism in Escherichia coli FRIK523
Subsystem of AGORA2 Escherichia coli FRIK523, a genome-scale metabolic model of Escherichia coli FRIK523, version 2.01. It holds 16 reactions and 34 genes.

- 2-Hydroxy-3-oxoadipate + Carbon dioxide ⇌ 2-Oxoglutarate + glyoxylate + proton in the cytosol. 2-Hydroxy-3-oxoadipate glyoxylate-lyase (carboxylating), encoded by BC86_RS17345.
- 2 glyoxylate + proton → 2-Hydroxy-3-oxopropanoate + Carbon dioxide in the cytosol. glyoxalate carboligase (EC 4.1.1.47), encoded by WP_001096881.1 or BC86_RS04360. MetaNetX MNXR2736.
- 3-hydroxypyruvate ⇌ 2-Hydroxy-3-oxopropanoate in the cytosol. hydroxypyruvate isomerase (EC 5.3.1.22), encoded by WP_000943570.1 or BC86_RS04365. MetaNetX MNXR3014.
- 2-Hydroxy-3-oxopropanoate + proton + Nicotinamide adenine dinucleotide - reduced → D-glycerate + Nicotinamide adenine dinucleotide in the cytosol. tartronate semialdehyde reductase irreversible, encoded by (WP_000765822.1 or BC86_RS04370 or BC86_RS22120 or WP_001303675.1) or (WP_000765822.1 or BC86_RS22120 or BC86_RS04370 or WP_001303675.1).
- ATP + D-glycerate → D-Glycerate 2-phosphate + ADP + proton in the cytosol. Glycerate Kinase (EC 2.7.1.165, 2.7.1.31), encoded by BC86_RS18415 or BC86_RS13325. KEGG R08572; MetaNetX MNXR100329.
- 2-Hydroxy-3-oxopropanoate + proton + Nicotinamide adenine dinucleotide phosphate - reduced ⇌ D-glycerate + Nicotinamide adenine dinucleotide phosphate in the cytosol. tartronate semialdehyde reductase, NADP (EC 1.1.1.60), encoded by (BC86_RS04370 or WP_000765822.1 or BC86_RS22120 or WP_001303675.1) or (WP_001303675.1 or BC86_RS22120 or WP_000765822.1 or BC86_RS04370). MetaNetX MNXR6034.
- glyoxylate + Water + Nicotinamide adenine dinucleotide → 2 proton + Nicotinamide adenine dinucleotide - reduced + oxalate(2-) in the cytosol. Glyoxylate Oxidase, encoded by WP_001075665.1 or WP_000115947.1 or WP_001301920.1 or WP_000153502.1 or WP_000048659.1. MetaNetX MNXR100304.
- Coenzyme A + proton + L-malate ⇌ Acetyl-CoA + glyoxylate + Water in the cytosol. Glyoxylate synthase, reversible (EC 2.3.3.9), encoded by 1005482.3.5105_44.peg. MetaNetX MNXR3388.
- Formate + Nicotinamide adenine dinucleotide → Carbon dioxide + Nicotinamide adenine dinucleotide - reduced in the cytosol. Formate Dehydrogenase (EC 1.2.1.2), encoded by BC86_RS12070 or (BC86_RS12060 or BC86_RS12055) or BC86_RS12065 or BC86_RS12210 or BC86_RS26885 or BC86_RS26890 or BC86_RS26905. Rhea 15988; KEGG R00519; MetaNetX MNXR99475.
- glycolaldehyde + Water + Nicotinamide adenine dinucleotide ⇌ glycolate + 2 proton + Nicotinamide adenine dinucleotide - reduced in the cytosol. Glycolaldehyde dehydrogenase (EC 1.2.1.21), encoded by BC86_RS11745. MetaNetX MNXR2565.
- proton + (S)-lactaldehyde + Nicotinamide adenine dinucleotide - reduced ⇌ (S)-propane-1,2-diol + Nicotinamide adenine dinucleotide in the cytosol. lacaldehyde reductase (S-propane-1,2-diol forming) (EC 1.1.1.77), encoded by (BC86_RS20310 or WP_000013588.1) or (WP_000013588.1 or BC86_RS20310). Rhea 15936; KEGG R02258; MetaNetX MNXR95714.
- 2-phosphonatoglycolate(3-) + Water → glycolate + hydrogenphosphate in the cytosol. Phosphoglycolate Phosphatase (EC 3.1.3.18), encoded by BC86_RS23320 or WP_000032691.1. MetaNetX MNXR4193.
- proton + L-tartrate → Carbon dioxide + D-glycerate in the cytosol. (R,R)-tartrate carboxy-lyase (D-glycerate-forming), irreversible, encoded by BC86_RS14190 and BC86_RS14190.
- L-tartrate → Water + Oxaloacetate in the cytosol. L(+)-tartrate dehydratase (EC 4.2.1.32), encoded by BC86_RS21805 or BC86_RS21800. MetaNetX MNXR8544.
- Nicotinamide adenine dinucleotide + L-tartrate ⇌ proton + Nicotinamide adenine dinucleotide - reduced + Oxaloglycolate in the cytosol. tartrate dehydrogenase (EC 1.1.1.93), encoded by (BC86_RS14190 and BC86_RS14190) or (WP_000978495.1 or BC86_RS14190). MetaNetX MNXR93883.
- Nicotinamide adenine dinucleotide + meso-Tartrate ⇌ proton + Nicotinamide adenine dinucleotide - reduced + Oxaloglycolate in the cytosol. meso-Tartaric acid:NAD+ oxidoreductase (EC 1.1.1.93), encoded by (BC86_RS14190 and BC86_RS14190) or (WP_000978495.1 or BC86_RS14190). MetaNetX MNXR7120.